A KEGG organism pathway
Organism: Erythrobacter sp. JK5 (Prokaryotes > Bacteria > Alphaproteobacteria > Erythrobacter)
Genes are placed on KEGG's reference pathway by orthology. The organism may not use every step.

## Genes
- KDC96_05845: 5-formyltetrahydrofolate cyclo-ligase [K01934; EC 6.3.3.2]
- KDC96_13585: dihydrofolate reductase [K00287; EC 1.5.1.3]
- KDC96_05390: serine hydroxymethyltransferase [K00600; EC 2.1.2.1]
- thyA (KDC96_05875): (GenBank) thymidylate synthase [K00560; EC 2.1.1.45]
- KDC96_16175: homocysteine S-methyltransferase family protein [K00548; EC 2.1.1.13]
- metH (KDC96_16180): (GenBank) methionine synthase [K00548; EC 2.1.1.13]

The pathway described above: Folate transport and metabolism - Erythrobacter sp. JK5
KEGG pathway eryt04981
Class: Organismal Systems > Digestive system
